GCF_964249565.1 (pascalaldo/bigg_models_data): Transport, ABC system
Organism: an organism or community that the file does not name
8 reactions and 3 genes.
The model file names no subsystems; reactions are grouped by the subsystem or pathway that their identifiers have in BiGG, VMH, KEGG or MetaCyc, so a group may be only a fragment of its pathway.

1. L Alaninylglutamate  LalaLglu  transport via ABC system  periplasm
   L-alanine-L-glutamate [periplasm] + ATP [cytosol] + H2O [cytosol] → L-alanine-L-glutamate [cytosol] + ADP [cytosol] + H+ [cytosol] + Phosphate [cytosol]
   Genes: CLOINNGCF_964249565_16175 or (CLOINNGCF_964249565_16170 and CLOINNGCF_964249565_16175)

2. Beta alanyl L alanine transport via ABC system  periplasm
   ATP [cytosol] + Beta alanylL alanine [periplasm] + H2O [cytosol] → ADP [cytosol] + Beta alanylL alanine [cytosol] + H+ [cytosol] + Phosphate [cytosol]
   Genes: CLOINNGCF_964249565_16175 or (CLOINNGCF_964249565_16170 and CLOINNGCF_964249565_16175)

3. Beta alanyl beta alanine transport via ABC system  periplasm
   ATP [cytosol] + Beta alanyl beta alanine [periplasm] + H2O [cytosol] → ADP [cytosol] + Beta alanyl beta alanine [cytosol] + H+ [cytosol] + Phosphate [cytosol]
   Genes: CLOINNGCF_964249565_16175 or (CLOINNGCF_964249565_16170 and CLOINNGCF_964249565_16175)

4. Beta alanyl L glycine transport via ABC system  periplasm
   ATP [cytosol] + Beta alanylL glycine [periplasm] + H2O [cytosol] → ADP [cytosol] + Beta alanylL glycine [cytosol] + H+ [cytosol] + Phosphate [cytosol]
   Genes: CLOINNGCF_964249565_16175 or (CLOINNGCF_964249565_16170 and CLOINNGCF_964249565_16175)

5. Beta alanyl L leucine transport via ABC system  periplasm
   ATP [cytosol] + Beta alanylL leucine [periplasm] + H2O [cytosol] → ADP [cytosol] + Beta alanylL leucine [cytosol] + H+ [cytosol] + Phosphate [cytosol]
   Genes: CLOINNGCF_964249565_16175 or (CLOINNGCF_964249565_16170 and CLOINNGCF_964249565_16175)

6. Beta alanyl L alanine transport via ABC system  periplasm
   ATP [cytosol] + Beta Alaninamide [periplasm] + H2O [cytosol] → ADP [cytosol] + Beta Alaninamide [cytosol] + H+ [cytosol] + Phosphate [cytosol]
   Genes: CLOINNGCF_964249565_16175 or (CLOINNGCF_964249565_16170 and CLOINNGCF_964249565_16175)

7. Carnosine transport via ABC system  periplasm
   ATP [cytosol] + L-Carnosine [periplasm] + H2O [cytosol] → ADP [cytosol] + L-Carnosine [cytosol] + H+ [cytosol] + Phosphate [cytosol]
   Genes: CLOINNGCF_964249565_16175 or (CLOINNGCF_964249565_16170 and CLOINNGCF_964249565_16175)

8. Urea transport via ABC system (periplasm)
   ATP [cytosol] + H2O [cytosol] + Urea [periplasm] → ADP [cytosol] + H+ [cytosol] + Phosphate [cytosol] + Urea [cytosol]
   Genes: CLOINNGCF_964249565_15560